One subsystem of model (cdalldorf/coralme), a genome-scale metabolic model of an organism or community that the file does not name: 4 reactions and 5 genes.
The model file names no subsystems; reactions are grouped by the subsystem or pathway that their identifiers have in BiGG, VMH, KEGG or MetaCyc, so a group may be only a fragment of its pathway.

1. Precorrin 3A + Oxygen <=> Precorrin 3B (NAD), EC 1.14.13.83
   2 H+ + NADH + O2 + Precorrin 3 A => H2O + NAD+ + Precorrin 3B  (cytosol)
   Genes: G_PA14_26485

2. Hydrogenobyrinic acid a c diamide synthase  glutamine hydrolysing, EC 6.3.5.11, 6.3.5.9
   2 ATP + 2 L-Glutamine + H2O + Hydrogenobyrinate => 2 ADP + 2 L-Glutamate + 2 H+ + Hydrogenobyrinate a,c diamide + Diphosphate  (cytosol)
   Genes: G_PA14_47760

3. Cobaltochelatase, EC 6.6.1.2
   ATP + Co2+ + H2O + Hydrogenobyrinate a,c diamide => ADP + Cob(II)yrinate a,c diamide + 2 H+ + Phosphate  (cytosol)
   Genes: G_PA14_25970 or G_PA14_39640

4. Cobalamin biosynthesis, EC 1.13.11.79
   Reduced FMN + H2O + O2 => 5,6-Dimethylbenzimidazole + 1,2-Dioxopropanoic acid + D-Erythrose 4-phosphate + Urea  (cytosol)
   Genes: G_PA14_47750

Genes: G_PA14_26485, G_PA14_47760, G_PA14_25970, G_PA14_39640, G_PA14_47750

Subsystem: Cofactor and Prosthetic Group Biosynthesis, Porphyrin and Chlorophyll Metabolism